Fatty acid biosynthesis in Yarrowia lipolytica
Subsystem of iYali_411 (rhto-GEM), a genome-scale metabolic model of Yarrowia lipolytica. It holds 32 reactions and 15 genes.

reaction | equation | compartment | EC | gene rule | PMID
y000108: acetyl-Coa carboxylase | acetyl-CoA + ATP + bicarbonate -> ADP + H+ + phosphate + malonyl-CoA | mitochondrion | 6.3.4.14, 6.4.1.2 | YALI0C11407g | 14761959
y000721: malonyl-CoA-ACP transacylase | ACP1 + malonyl-CoA <-> carboxyacetyl-ACP + CoA | mitochondrion | 2.3.1.39 | (YALI0F30679g and YALI0A19096g and YALI0C19624g and YALI0D14850g) or (YALI0D24629g and YALI0F29975g and YALI0E18590g) | 15387819
y002142: B-ketoacyl-ACP synthase (acetoacetyl-ACP) | acetyl-ACP + carboxyacetyl-ACP + H+ -> CO2 + ACP1 + acetoacetyl-ACP | mitochondrion | 2.3.1.41 | (YALI0F30679g and YALI0D14850g) or (YALI0F30679g and YALI0D24629g) | 8412701
y002145: 3-oxoacyl-ACP reductase (3-hydroxybutanoyl-ACP) | H+ + NADPH + acetoacetyl-ACP -> NADP(+) + 3-hydroxybutanoyl-ACP | mitochondrion | 1.1.1.100 | YALI0C19965g or YALI0D05929g or YALI0F29975g | 9388293
y002143: B-ketoacyl-ACP synthase (3-oxo-hexanoyl-ACP) | carboxyacetyl-ACP + H+ + butanoyl-ACP -> CO2 + ACP1 + 3-oxo-hexanoyl-ACP | mitochondrion | 2.3.1.41 | (YALI0F30679g and YALI0D14850g) or (YALI0F30679g and YALI0D24629g) | 8412701
y002146: 3-oxoacyl-ACP reductase (3-hydroxyhexanoyl-ACP) | H+ + NADPH + 3-oxo-hexanoyl-ACP -> NADP(+) + 3-hydroxyhexanoyl-ACP | mitochondrion | 1.1.1.100 | YALI0C19965g or YALI0D05929g or YALI0F29975g | 9388293
y002144: B-ketoacyl-ACP synthase (3-oxo-octanoyl-ACP) | carboxyacetyl-ACP + H+ + hexanoyl-ACP -> CO2 + ACP1 + 3-oxo-octanoyl-ACP | mitochondrion | 2.3.1.41 | (YALI0F30679g and YALI0D14850g) or (YALI0F30679g and YALI0D24629g) | 8412701
y002147: 3-oxoacyl-ACP reductase (3-hydroxyoctanoyl-ACP) | H+ + NADPH + 3-oxo-octanoyl-ACP -> NADP(+) + 3-hydroxyoctanoyl-ACP | mitochondrion | 1.1.1.100 | YALI0C19965g or YALI0D05929g or YALI0F29975g | 9388293
y000109: acetyl-CoA carboxylase, reaction | acetyl-CoA + ATP + bicarbonate -> ADP + H+ + malonyl-CoA + phosphate | cytoplasm | 6.3.4.14 | YALI0E30591g and YALI0C11407g | -
y002140: fatty-acyl-CoA synthase (n-C16:0CoA) | acetyl-CoA + 21 H+ + 7 malonyl-CoA + 14 NADPH -> 7 CO2 + 7 CoA + 7 H2O + 14 NADP(+) + palmitoyl-CoA | cytoplasm | 2.3.1.86 | YALI0B15059g and YALI0B19382g | 22345606
y002141: fatty-acyl-CoA synthase (n-C18:0CoA) | acetyl-CoA + 24 H+ + 8 malonyl-CoA + 16 NADPH -> 8 CO2 + 8 CoA + 8 H2O + 16 NADP(+) + stearoyl-CoA | cytoplasm | 2.3.1.86 | YALI0B15059g and YALI0B19382g | 22345606
y000399: fatty-acid--CoA ligase (decanoate) | ATP + CoA + decanoate <-> AMP + decanoyl-CoA + diphosphate | peroxisome | 6.2.1.3 | YALI0E16016g | -
y000400: fatty-acid--CoA ligase (dodecanoate) | ATP + CoA + laurate <-> AMP + lauroyl-CoA + diphosphate | peroxisome | 6.2.1.3 | YALI0E16016g | -
y000402: fatty-acid--CoA ligase (hexadecanoate) | ATP + CoA + palmitate <-> AMP + palmitoyl-CoA + diphosphate | peroxisome | 6.2.1.3 | YALI0E16016g | -
y000410: fatty-acid--CoA ligase (octanoate) | ATP + CoA + octanoate <-> AMP + octanoyl-CoA + diphosphate | peroxisome | 6.2.1.3 | YALI0E16016g | -
y000412: fatty-acid--CoA ligase (tetradecanoate) | ATP + CoA + myristate <-> AMP + myristoyl-CoA + diphosphate | peroxisome | 6.2.1.3 | YALI0E16016g | -
y002194: fatty-acid--CoA ligase (dodecanoate), ER membrane | CoA + ATP + laurate <-> lauroyl-CoA + AMP + diphosphate | endoplasmic reticulum membrane | 6.2.1.3 | YALI0D17864g | 22345606
y002195: fatty-acid--CoA ligase (tetradecanoate), ER membrane | CoA + ATP + myristate <-> myristoyl-CoA + AMP + diphosphate | endoplasmic reticulum membrane | 6.2.1.3 | YALI0D17864g | 22345606
y002196: fatty-acid--CoA ligase (hexadecanoate), ER membrane | CoA + ATP + palmitate <-> palmitoyl-CoA + AMP + diphosphate | endoplasmic reticulum membrane | 6.2.1.3 | YALI0D17864g | 22345606
y002197: fatty-acid--CoA ligase (hexadecenoate), ER membrane | CoA + ATP + palmitoleate <-> palmitoleoyl-CoA + AMP + diphosphate | endoplasmic reticulum membrane | 6.2.1.3 | YALI0D17864g | 22345606
y002198: fatty-acid--CoA ligase (octadecanoate), ER membrane | CoA + ATP + stearate <-> stearoyl-CoA + AMP + diphosphate | endoplasmic reticulum membrane | 6.2.1.3 | YALI0D17864g | 22345606
y002199: fatty-acid--CoA ligase (octadecenoate), ER membrane | CoA + ATP + oleate <-> oleoyl-CoA + AMP + diphosphate | endoplasmic reticulum membrane | 6.2.1.3 | YALI0D17864g | 22345606
y002200: fatty-acid--CoA ligase (dodecanoate), lipid particle | CoA + ATP + laurate <-> diphosphate + AMP + lauroyl-CoA | lipid particle | 6.2.1.3 | YALI0D17864g | 22345606
y002201: fatty-acid--CoA ligase (tetradecanoate), lipid particle | CoA + ATP + myristate <-> diphosphate + AMP + myristoyl-CoA | lipid particle | 6.2.1.3 | YALI0D17864g | 22345606
y002202: fatty-acid--CoA ligase (hexadecanoate), lipid particle | CoA + ATP + palmitate <-> diphosphate + AMP + palmitoyl-CoA | lipid particle | 6.2.1.3 | YALI0D17864g | 22345606
y002203: fatty-acid--CoA ligase (hexadecenoate), lipid particle | CoA + ATP + palmitoleate <-> diphosphate + AMP + palmitoleoyl-CoA | lipid particle | 6.2.1.3 | YALI0D17864g | 22345606
y002204: fatty-acid--CoA ligase (octadecanoate), lipid particle | CoA + ATP + stearate <-> diphosphate + AMP + stearoyl-CoA | lipid particle | 6.2.1.3 | YALI0D17864g | 22345606
y002205: fatty-acid--CoA ligase (octadecenoate), lipid particle | CoA + ATP + oleate <-> diphosphate + AMP + oleoyl-CoA | lipid particle | 6.2.1.3 | YALI0D17864g | 22345606
y002209: fatty-acid--CoA ligase (arachidate), cell envelope | ATP + CoA + arachidate <-> AMP + diphosphate + icosanoyl-CoA | cell envelope | 6.2.1.3 | YALI0D17864g | 22345606
y002210: fatty-acid--CoA ligase (behenate), cell envelope | ATP + CoA + behenate <-> AMP + diphosphate + docosanoyl-CoA | cell envelope | 6.2.1.3 | YALI0D17864g | 22345606
y002211: fatty-acid--CoA ligase (lignoceric acid), cell envelope | ATP + CoA + lignoceric acid <-> AMP + diphosphate + tetracosanoyl-CoA | cell envelope | 6.2.1.3 | YALI0D17864g | 22345606
y002212: fatty-acid--CoA ligase (cerotic acid), cell envelope | ATP + CoA + cerotic acid <-> AMP + diphosphate + hexacosanoyl-CoA | cell envelope | 6.2.1.3 | YALI0D17864g | 22345606